O-glycan degradation in Campylobacter coli 1098
Subsystem of AGORA2 Campylobacter coli 1098, a genome-scale metabolic model of Campylobacter coli 1098, version 2.01. It holds 4 reactions and 1 gene.

1. GD1b synthase (GD1BS)
   CMP-N-acetyl-beta-neuraminate(2-) + ganglioside GM1 <-> CMP + GD1b + H+  (cytosol)
   Genes: CCO23_RS01000

2. GD2 synthase (GD2S)
   N-Acetyl-D-galactosaminyl-1,4-beta-N-acetylneuraminyl-2,3-alpha-D- galactosyl-1,4-beta-D-glucosylceramide + CMP-N-acetyl-beta-neuraminate(2-) <-> CMP + GD2 + H+  (cytosol)
   Genes: CCO23_RS01000

3. GQ1 synthase (GQ1S)
   CMP-N-acetyl-beta-neuraminate(2-) + GT1a <-> CMP + GQ1 + H+  (cytosol)
   Genes: CCO23_RS01000

4. GT1b synthase (GT1BS)
   CMP-N-acetyl-beta-neuraminate(2-) + N-acetylneuraminosyl-D-galactosyl-N-acetyl-D-galactosaminyl-(N-acetylneuraminosyl)-D-galactosyl-D-glucosylceramide dianion <-> CMP + GT1b + H+  (cytosol)
   Genes: CCO23_RS01000